A. rectalis H1 (complicatedZ/CGP): molybdenum cofactor biosynthesis
Organism: an organism or community that the file does not name
4 reactions and 4 genes.
The model file names no subsystems; reactions are grouped by the subsystem or pathway that their identifiers have in BiGG, VMH, KEGG or MetaCyc, so a group may be only a fragment of its pathway.

reaction | equation | compartment | EC | gene rule | PMID
rxn45425_c0 | S-Adenosyl-L-methionine + GTP + A(H2) ⇌ L-Methionine + H+ + 5'-Deoxyadenosine + an oxidized electron carrier + (8S)-3',8-cyclo-7,8-dihydroguanosine 5'-triphosphate | cytosol | 4.1.99.22 | GPLKCEIE_03331 | -
rxn45996_c0 | H2O + (8S)-3',8-cyclo-7,8-dihydroguanosine 5'-triphosphate ⇌ PPi + 8-amino-2,12,12-trihydroxy-4,4a,5a,6,9,10,11,11a,12,12a-decahydro-[1,3,2]dioxaphosphinino[4',5':5,6]pyrano[3,2-g]pteridine 2-oxide | cytosol | 4.6.1.17 | GPLKCEIE_03334 | -
rxn16574_c0: ATP:molybdopterin adenylyltransferase | ATP + Molybdopterin ⇌ PPi + 5'-O-{[({[(5aR,8R,9aR)-2-amino-4-oxo-6-sulfanyl-7-sulfido-3,5,5a,8,9a,10-hexahydro-4H-pyrano[3,2-g]pteridin-8-yl]methoxy}phosphinato)oxy]phosphinato}adenosine | cytosol | 2.7.7.75 | GPLKCEIE_03333 | -
rxn16583_c0: adenylyl-molybdopterin:molybdate molybdate transferase (AMP-forming) | H+ + Molybdate + 5'-O-{[({[(5aR,8R,9aR)-2-amino-4-oxo-6-sulfanyl-7-sulfido-3,5,5a,8,9a,10-hexahydro-4H-pyrano[3,2-g]pteridin-8-yl]methoxy}phosphinato)oxy]phosphinato}adenosine → H2O + AMP + Mo-molybdopterin | cytosol | 2.10.1.1 | GPLKCEIE_03332 | -